778_or_mb1_mdr_rdr_dp_mb2_lib_bz_fix (JorgeAEP/JorgeEspejel_MasterThesis): Glycine, serine and threonine metabolism
Organism: an organism or community that the file does not name
5 reactions and 8 genes.
The model file names no subsystems; reactions are grouped by the subsystem or pathway that their identifiers have in BiGG, VMH, KEGG or MetaCyc, so a group may be only a fragment of its pathway.

reaction | equation | compartment | EC | gene rule | PMID
CHOLD3 | Choline + NADP+ → Betaine aldehyde + H+ + NADPH | cytosol | - | CMBLPF_02713 | -
BEF | Betaine aldehyde + FAD + H2O → FADH2 + Glycine betaine + H+ | cytosol | - | CMBLPF_04931 | -
BETALDHx: Betaine-aldehyde dehydrogenase | Betaine aldehyde + H2O + NAD+ → Glycine betaine + 2 H+ + NADH | cytosol | 1.2.1.8 | CMBLPF_01137 or CMBLPF_02714 or CMBLPF_03813 or CMBLPF_04398 | -
GCCa: Glycine-cleavage complex | Glycine + H+ + Lipoylprotein → S Aminomethyldihydrolipoylprotein + CO2 | cytosol | 1.4.4.2 | CMBLPF_02789 | -
SERR: Serine racemase | L-Serine ⇌ D-Serine | cytosol | 5.1.1.10, 5.1.1.18 | CMBLPF_04306 | -